Model Exported from COBRA Toolbox (hongzhonglu/yeast_GEM_multi_omics_analysis): Glycerophospholipid metabolism
Organism: Saccharomyces cerevisiae S288C
109 reactions and 19 genes.

1. choline kinase (r_0273)
   ATP + choline → ADP + choline phosphate + H+  (cytoplasm)
   Genes: CKI1

2. ethanolamine kinase (r_0368)
   ATP + ethanolamine → ADP + H+ + O-phosphoethanolamine  (cytoplasm)
   Genes: EKI1 or CKI1

3. phosphoethanolamine cytidyltransferase (r_0885)
   CTP + H+ + O-phosphoethanolamine → CDP-ethanolamine + diphosphate  (cytoplasm)
   Genes: ECT1

4. glycerol-3-phosphate dehydrogenase (NAD) (r_0491)
   dihydroxyacetone phosphate + H+ + NADH → glycerol 3-phosphate + NAD  (cytoplasm)
   Genes: GPD1 or GPD2

5. CDP-diacylglycerol synthase (1-16:0, 2-16:1), ER membrane (r_2432)
   H+ + phosphatidate (1-16:0, 2-16:1) + CTP ⇌ diphosphate + CDP-diacylglycerol (1-16:0, 2-16:1)  (cytoplasm)
   Genes: CDS1

6. PS synthase (1-16:0, 2-16:1), ER membrane (r_2446)
   CDP-diacylglycerol (1-16:0, 2-16:1) + L-serine → 2 H+ + CMP + phosphatidyl-L-serine (1-16:0, 2-16:1)  (cytoplasm)
   Genes: CHO1
   Note: model.S(1281,1138) curated (PR #222)

7. CDP-diacylglycerol synthase (1-16:1, 2-16:1), ER membrane (r_2433)
   H+ + phosphatidate (1-16:1, 2-16:1) + CTP ⇌ diphosphate + CDP-diacylglycerol (1-16:1, 2-16:1)  (cytoplasm)
   Genes: CDS1

8. PS synthase (1-16:1, 2-16:1), ER membrane (r_2447)
   CDP-diacylglycerol (1-16:1, 2-16:1) + L-serine → 2 H+ + CMP + phosphatidyl-L-serine (1-16:1, 2-16:1)  (cytoplasm)
   Genes: CHO1
   Note: model.S(1281,1139) curated (PR #222)

9. CDP-diacylglycerol synthase (1-18:0, 2-16:1), ER membrane (r_2434)
   H+ + phosphatidate (1-18:0, 2-16:1) + CTP ⇌ diphosphate + CDP-diacylglycerol (1-18:0, 2-16:1)  (cytoplasm)
   Genes: CDS1

10. PS synthase (1-18:0, 2-16:1), ER membrane (r_2448)
   CDP-diacylglycerol (1-18:0, 2-16:1) + L-serine → 2 H+ + CMP + phosphatidyl-L-serine (1-18:0, 2-16:1)  (cytoplasm)
   Genes: CHO1
   Note: model.S(1281,1140) curated (PR #222)

11. CDP-diacylglycerol synthase (1-16:0, 2-18:1), ER membrane (r_2436)
   H+ + phosphatidate (1-16:0, 2-18:1) + CTP ⇌ diphosphate + CDP-diacylglycerol (1-16:0, 2-18:1)  (cytoplasm)
   Genes: CDS1

12. PS synthase (1-16:0, 2-18:1), ER membrane (r_2450)
   CDP-diacylglycerol (1-16:0, 2-18:1) + L-serine → 2 H+ + CMP + phosphatidyl-L-serine (1-16:0, 2-18:1)  (cytoplasm)
   Genes: CHO1
   Note: model.S(1281,1142) curated (PR #222)

13. PS decarboxylase (1-16:0, 2-16:1), mitochondrial membrane (r_2464)
   phosphatidyl-L-serine (1-16:0, 2-16:1) → CO2 + phosphatidylethanolamine (1-16:0, 2-16:1)  (cytoplasm)
   Genes: PSD1
   Note: model.S(1588,1156) curated (PR #222)

14. PS decarboxylase (1-16:1, 2-16:1), mitochondrial membrane (r_2465)
   phosphatidyl-L-serine (1-16:1, 2-16:1) → CO2 + phosphatidylethanolamine (1-16:1, 2-16:1)  (cytoplasm)
   Genes: PSD1
   Note: model.S(1588,1157) curated (PR #222)

15. PS decarboxylase (1-18:0, 2-16:1), mitochondrial membrane (r_2466)
   phosphatidyl-L-serine (1-18:0, 2-16:1) → CO2 + phosphatidylethanolamine (1-18:0, 2-16:1)  (cytoplasm)
   Genes: PSD1
   Note: model.S(1588,1158) curated (PR #222)

16. PS decarboxylase (1-18:1, 2-16:1), mitochondrial membrane (r_2467)
   phosphatidyl-L-serine (1-18:1, 2-16:1) → CO2 + phosphatidylethanolamine (1-18:1, 2-16:1)  (cytoplasm)
   Genes: PSD1
   Note: model.S(1588,1159) curated (PR #222)

17. PS decarboxylase (1-16:0, 2-18:1), mitochondrial membrane (r_2468)
   phosphatidyl-L-serine (1-16:0, 2-18:1) → CO2 + phosphatidylethanolamine (1-16:0, 2-18:1)  (cytoplasm)
   Genes: PSD1
   Note: model.S(1588,1160) curated (PR #222)

18. PS decarboxylase (1-16:1, 2-18:1), mitochondrial membrane (r_2469)
   phosphatidyl-L-serine (1-16:1, 2-18:1) → CO2 + phosphatidylethanolamine (1-16:1, 2-18:1)  (cytoplasm)
   Genes: PSD1
   Note: model.S(1588,1161) curated (PR #222)

19. PS decarboxylase (1-18:0, 2-18:1), mitochondrial membrane (r_2470)
   phosphatidyl-L-serine (1-18:0, 2-18:1) → CO2 + phosphatidylethanolamine (1-18:0, 2-18:1)  (cytoplasm)
   Genes: PSD1
   Note: model.S(1588,1162) curated (PR #222)

20. PS decarboxylase (1-18:1, 2-18:1), mitochondrial membrane (r_2471)
   phosphatidyl-L-serine (1-18:1, 2-18:1) → CO2 + phosphatidylethanolamine (1-18:1, 2-18:1)  (cytoplasm)
   Genes: PSD1
   Note: model.S(1588,1163) curated (PR #222)

21. PS decarboxylase (1-16:0, 2-16:1), Golgi membrane (r_2472)
   phosphatidyl-L-serine (1-16:0, 2-16:1) → CO2 + phosphatidylethanolamine (1-16:0, 2-16:1)  (cytoplasm)
   Genes: PSD2
   Note: model.S(1640,1164) curated (PR #222)

22. PS decarboxylase (1-16:1, 2-16:1), Golgi membrane (r_2473)
   phosphatidyl-L-serine (1-16:1, 2-16:1) → CO2 + phosphatidylethanolamine (1-16:1, 2-16:1)  (cytoplasm)
   Genes: PSD2
   Note: model.S(1640,1165) curated (PR #222)

23. PS decarboxylase (1-18:0, 2-16:1), Golgi membrane (r_2474)
   phosphatidyl-L-serine (1-18:0, 2-16:1) → CO2 + phosphatidylethanolamine (1-18:0, 2-16:1)  (cytoplasm)
   Genes: PSD2
   Note: model.S(1640,1166) curated (PR #222)

24. PS decarboxylase (1-18:1, 2-16:1), Golgi membrane (r_2475)
   phosphatidyl-L-serine (1-18:1, 2-16:1) → CO2 + phosphatidylethanolamine (1-18:1, 2-16:1)  (cytoplasm)
   Genes: PSD2
   Note: model.S(1640,1167) curated (PR #222)

25. PS decarboxylase (1-16:0, 2-18:1), Golgi membrane (r_2476)
   phosphatidyl-L-serine (1-16:0, 2-18:1) → CO2 + phosphatidylethanolamine (1-16:0, 2-18:1)  (cytoplasm)
   Genes: PSD2
   Note: model.S(1640,1168) curated (PR #222)

26. PS decarboxylase (1-16:1, 2-18:1), Golgi membrane (r_2477)
   phosphatidyl-L-serine (1-16:1, 2-18:1) → CO2 + phosphatidylethanolamine (1-16:1, 2-18:1)  (cytoplasm)
   Genes: PSD2
   Note: model.S(1640,1169) curated (PR #222)

27. PS decarboxylase (1-18:0, 2-18:1), Golgi membrane (r_2478)
   phosphatidyl-L-serine (1-18:0, 2-18:1) → CO2 + phosphatidylethanolamine (1-18:0, 2-18:1)  (cytoplasm)
   Genes: PSD2
   Note: model.S(1640,1170) curated (PR #222)

28. PS decarboxylase (1-18:1, 2-18:1), Golgi membrane (r_2479)
   phosphatidyl-L-serine (1-18:1, 2-18:1) → CO2 + phosphatidylethanolamine (1-18:1, 2-18:1)  (cytoplasm)
   Genes: PSD2
   Note: model.S(1640,1171) curated (PR #222)

29. PS decarboxylase (1-16:0, 2-16:1), vacuolar membrane (r_2480)
   phosphatidyl-L-serine (1-16:0, 2-16:1) → CO2 + phosphatidylethanolamine (1-16:0, 2-16:1)  (cytoplasm)
   Genes: PSD2
   Note: model.S(1658,1172) curated (PR #222)

30. PS decarboxylase (1-16:1, 2-16:1), vacuolar membrane (r_2481)
   phosphatidyl-L-serine (1-16:1, 2-16:1) → CO2 + phosphatidylethanolamine (1-16:1, 2-16:1)  (cytoplasm)
   Genes: PSD2
   Note: model.S(1658,1173) curated (PR #222)

31. PS decarboxylase (1-18:0, 2-16:1), vacuolar membrane (r_2482)
   phosphatidyl-L-serine (1-18:0, 2-16:1) → CO2 + phosphatidylethanolamine (1-18:0, 2-16:1)  (cytoplasm)
   Genes: PSD2
   Note: model.S(1658,1174) curated (PR #222)

32. PS decarboxylase (1-18:1, 2-16:1), vacuolar membrane (r_2483)
   phosphatidyl-L-serine (1-18:1, 2-16:1) → CO2 + phosphatidylethanolamine (1-18:1, 2-16:1)  (cytoplasm)
   Genes: PSD2
   Note: model.S(1658,1175) curated (PR #222)

33. PS decarboxylase (1-16:0, 2-18:1), vacuolar membrane (r_2484)
   phosphatidyl-L-serine (1-16:0, 2-18:1) → CO2 + phosphatidylethanolamine (1-16:0, 2-18:1)  (cytoplasm)
   Genes: PSD2
   Note: model.S(1658,1176) curated (PR #222)

34. PS decarboxylase (1-16:1, 2-18:1), vacuolar membrane (r_2485)
   phosphatidyl-L-serine (1-16:1, 2-18:1) → CO2 + phosphatidylethanolamine (1-16:1, 2-18:1)  (cytoplasm)
   Genes: PSD2
   Note: model.S(1658,1177) curated (PR #222)

35. PS decarboxylase (1-18:0, 2-18:1), vacuolar membrane (r_2486)
   phosphatidyl-L-serine (1-18:0, 2-18:1) → CO2 + phosphatidylethanolamine (1-18:0, 2-18:1)  (cytoplasm)
   Genes: PSD2
   Note: model.S(1658,1178) curated (PR #222)

36. PS decarboxylase (1-18:1, 2-18:1), vacuolar membrane (r_2487)
   phosphatidyl-L-serine (1-18:1, 2-18:1) → CO2 + phosphatidylethanolamine (1-18:1, 2-18:1)  (cytoplasm)
   Genes: PSD2
   Note: model.S(1658,1179) curated (PR #222)

37. PE methyltransferase (1-16:0, 2-16:1), ER membrane (r_2488)
   phosphatidylethanolamine (1-16:0, 2-16:1) + S-adenosyl-L-methionine → H+ + S-adenosyl-L-homocysteine + phosphatidyl-N-methylethanolamine (1-16:0, 2-16:1)  (cytoplasm)
   Genes: CHO2 or OPI3

38. phosphatidyl-N-methylethanolamine methyltransferase (1-16:0, 2-16:1), ER membrane (r_2496)
   S-adenosyl-L-methionine + phosphatidyl-N-methylethanolamine (1-16:0, 2-16:1) → H+ + S-adenosyl-L-homocysteine + phosphatidyl-N,N-dimethylethanolamine (1-16:0, 2-16:1)  (cytoplasm)
   Genes: OPI3

39. phosphatidyl-N,N-dimethylethanolamine methyltransferase (1-16:0, 2-16:1), ER membrane (r_2504)
   S-adenosyl-L-methionine + phosphatidyl-N,N-dimethylethanolamine (1-16:0, 2-16:1) → H+ + S-adenosyl-L-homocysteine + phosphatidylcholine (1-16:0, 2-16:1)  (cytoplasm)
   Genes: OPI3

40. PE methyltransferase (1-16:1, 2-16:1), ER membrane (r_2489)
   S-adenosyl-L-methionine + phosphatidylethanolamine (1-16:1, 2-16:1) → H+ + S-adenosyl-L-homocysteine + phosphatidyl-N-methylethanolamine (1-16:1, 2-16:1)  (cytoplasm)
   Genes: CHO2 or OPI3

41. phosphatidyl-N-methylethanolamine methyltransferase (1-16:1, 2-16:1), ER membrane (r_2497)
   S-adenosyl-L-methionine + phosphatidyl-N-methylethanolamine (1-16:1, 2-16:1) → H+ + S-adenosyl-L-homocysteine + phosphatidyl-N,N-dimethylethanolamine (1-16:1, 2-16:1)  (cytoplasm)
   Genes: OPI3

42. phosphatidyl-N,N-dimethylethanolamine methyltransferase (1-16:1, 2-16:1), ER membrane (r_2505)
   S-adenosyl-L-methionine + phosphatidyl-N,N-dimethylethanolamine (1-16:1, 2-16:1) → H+ + S-adenosyl-L-homocysteine + phosphatidylcholine (1-16:1, 2-16:1)  (cytoplasm)
   Genes: OPI3

43. PE methyltransferase (1-18:0, 2-16:1), ER membrane (r_2490)
   S-adenosyl-L-methionine + phosphatidylethanolamine (1-18:0, 2-16:1) → H+ + S-adenosyl-L-homocysteine + phosphatidyl-N-methylethanolamine (1-18:0, 2-16:1)  (cytoplasm)
   Genes: CHO2 or OPI3

44. phosphatidyl-N-methylethanolamine methyltransferase (1-18:0, 2-16:1), ER membrane (r_2498)
   S-adenosyl-L-methionine + phosphatidyl-N-methylethanolamine (1-18:0, 2-16:1) → H+ + S-adenosyl-L-homocysteine + phosphatidyl-N,N-dimethylethanolamine (1-18:0, 2-16:1)  (cytoplasm)
   Genes: OPI3

45. phosphatidyl-N,N-dimethylethanolamine methyltransferase (1-18:0, 2-16:1), ER membrane (r_2506)
   S-adenosyl-L-methionine + phosphatidyl-N,N-dimethylethanolamine (1-18:0, 2-16:1) → H+ + S-adenosyl-L-homocysteine + phosphatidylcholine (1-18:0, 2-16:1)  (cytoplasm)
   Genes: OPI3

46. PE methyltransferase (1-18:1, 2-16:1), ER membrane (r_2491)
   S-adenosyl-L-methionine + phosphatidylethanolamine (1-18:1, 2-16:1) → H+ + S-adenosyl-L-homocysteine + phosphatidyl-N-methylethanolamine (1-18:1, 2-16:1)  (cytoplasm)
   Genes: CHO2 or OPI3

47. phosphatidyl-N-methylethanolamine methyltransferase (1-18:1, 2-16:1), ER membrane (r_2499)
   S-adenosyl-L-methionine + phosphatidyl-N-methylethanolamine (1-18:1, 2-16:1) → H+ + S-adenosyl-L-homocysteine + phosphatidyl-N,N-dimethylethanolamine (1-18:1, 2-16:1)  (cytoplasm)
   Genes: OPI3

48. phosphatidyl-N,N-dimethylethanolamine methyltransferase (1-18:1, 2-16:1), ER membrane (r_2507)
   S-adenosyl-L-methionine + phosphatidyl-N,N-dimethylethanolamine (1-18:1, 2-16:1) → H+ + S-adenosyl-L-homocysteine + phosphatidylcholine (1-18:1, 2-16:1)  (cytoplasm)
   Genes: OPI3

49. PE methyltransferase (1-16:0, 2-18:1), ER membrane (r_2492)
   S-adenosyl-L-methionine + phosphatidylethanolamine (1-16:0, 2-18:1) → H+ + S-adenosyl-L-homocysteine + phosphatidyl-N-methylethanolamine (1-16:0, 2-18:1)  (cytoplasm)
   Genes: CHO2 or OPI3

50. phosphatidyl-N-methylethanolamine methyltransferase (1-16:0, 2-18:1), ER membrane (r_2500)
   S-adenosyl-L-methionine + phosphatidyl-N-methylethanolamine (1-16:0, 2-18:1) → H+ + S-adenosyl-L-homocysteine + phosphatidyl-N,N-dimethylethanolamine (1-16:0, 2-18:1)  (cytoplasm)
   Genes: OPI3

51. phosphatidyl-N,N-dimethylethanolamine methyltransferase (1-16:0, 2-18:1), ER membrane (r_2508)
   S-adenosyl-L-methionine + phosphatidyl-N,N-dimethylethanolamine (1-16:0, 2-18:1) → H+ + S-adenosyl-L-homocysteine + phosphatidylcholine (1-16:0, 2-18:1)  (cytoplasm)
   Genes: OPI3

52. PE methyltransferase (1-16:1, 2-18:1), ER membrane (r_2493)
   S-adenosyl-L-methionine + phosphatidylethanolamine (1-16:1, 2-18:1) → H+ + S-adenosyl-L-homocysteine + phosphatidyl-N-methylethanolamine (1-16:1, 2-18:1)  (cytoplasm)
   Genes: CHO2 or OPI3

53. phosphatidyl-N-methylethanolamine methyltransferase (1-16:1, 2-18:1), ER membrane (r_2501)
   S-adenosyl-L-methionine + phosphatidyl-N-methylethanolamine (1-16:1, 2-18:1) → H+ + S-adenosyl-L-homocysteine + phosphatidyl-N,N-dimethylethanolamine (1-16:1, 2-18:1)  (cytoplasm)
   Genes: OPI3

54. phosphatidyl-N,N-dimethylethanolamine methyltransferase (1-16:1, 2-18:1), ER membrane (r_2509)
   S-adenosyl-L-methionine + phosphatidyl-N,N-dimethylethanolamine (1-16:1, 2-18:1) → H+ + S-adenosyl-L-homocysteine + phosphatidylcholine (1-16:1, 2-18:1)  (cytoplasm)
   Genes: OPI3

55. PE methyltransferase (1-18:0, 2-18:1), ER membrane (r_2494)
   S-adenosyl-L-methionine + phosphatidylethanolamine (1-18:0, 2-18:1) → H+ + S-adenosyl-L-homocysteine + phosphatidyl-N-methylethanolamine (1-18:0, 2-18:1)  (cytoplasm)
   Genes: CHO2 or OPI3

56. phosphatidyl-N-methylethanolamine methyltransferase (1-18:0, 2-18:1), ER membrane (r_2502)
   S-adenosyl-L-methionine + phosphatidyl-N-methylethanolamine (1-18:0, 2-18:1) → H+ + S-adenosyl-L-homocysteine + phosphatidyl-N,N-dimethylethanolamine (1-18:0, 2-18:1)  (cytoplasm)
   Genes: OPI3

57. phosphatidyl-N,N-dimethylethanolamine methyltransferase (1-18:0, 2-18:1), ER membrane (r_2510)
   S-adenosyl-L-methionine + phosphatidyl-N,N-dimethylethanolamine (1-18:0, 2-18:1) → H+ + S-adenosyl-L-homocysteine + phosphatidylcholine (1-18:0, 2-18:1)  (cytoplasm)
   Genes: OPI3

58. PE methyltransferase (1-18:1, 2-18:1), ER membrane (r_2495)
   S-adenosyl-L-methionine + phosphatidylethanolamine (1-18:1, 2-18:1) → H+ + S-adenosyl-L-homocysteine + phosphatidyl-N-methylethanolamine (1-18:1, 2-18:1)  (cytoplasm)
   Genes: CHO2 or OPI3

59. phosphatidyl-N-methylethanolamine methyltransferase (1-18:1, 2-18:1), ER membrane (r_2503)
   S-adenosyl-L-methionine + phosphatidyl-N-methylethanolamine (1-18:1, 2-18:1) → H+ + S-adenosyl-L-homocysteine + phosphatidyl-N,N-dimethylethanolamine (1-18:1, 2-18:1)  (cytoplasm)
   Genes: OPI3

60. phosphatidyl-N,N-dimethylethanolamine methyltransferase (1-18:1, 2-18:1), ER membrane (r_2511)
   S-adenosyl-L-methionine + phosphatidyl-N,N-dimethylethanolamine (1-18:1, 2-18:1) → H+ + S-adenosyl-L-homocysteine + phosphatidylcholine (1-18:1, 2-18:1)  (cytoplasm)
   Genes: OPI3

61. PGP phosphatase (1-16:0, 2-16:1), mitochondrial membrane (r_2542)
   3-(3-sn-phosphatidyl)-sn-glycerol 1-phosphate (1-16:0, 2-16:1) + H2O → 2 H+ + phosphatidylglycerol (1-16:0, 2-16:1) + phosphate  (cytoplasm)
   Genes: GEP4
   Note: model.S(1588,1234) curated (PR #222)

62. PG phospholipase C (1-16:0, 2-16:1), mitochondrial membrane (r_3098)
   H2O + phosphatidylglycerol (1-16:0, 2-16:1) → 2 H+ + glycerol 3-phosphate + diglyceride (1-16:0, 2-16:1)  (cytoplasm)
   Genes: PGC1
   Note: model.S(1588,1772) curated (PR #222)

63. PGP phosphatase (1-16:1, 2-16:1), mitochondrial membrane (r_2543)
   3-(3-sn-phosphatidyl)-sn-glycerol 1-phosphate (1-16:1, 2-16:1) + H2O → 2 H+ + phosphate + phosphatidylglycerol (1-16:1, 2-16:1)  (cytoplasm)
   Genes: GEP4
   Note: model.S(1588,1235) curated (PR #222)

64. PG phospholipase C (1-16:1, 2-16:1), mitochondrial membrane (r_3099)
   H2O + phosphatidylglycerol (1-16:1, 2-16:1) → 2 H+ + glycerol 3-phosphate + diglyceride (1-16:1, 2-16:1)  (cytoplasm)
   Genes: PGC1
   Note: model.S(1588,1773) curated (PR #222)

65. PGP phosphatase (1-18:0, 2-16:1), mitochondrial membrane (r_2544)
   3-(3-sn-phosphatidyl)-sn-glycerol 1-phosphate (1-18:0, 2-16:1) + H2O → 2 H+ + phosphate + phosphatidylglycerol (1-18:0, 2-16:1)  (cytoplasm)
   Genes: GEP4
   Note: model.S(1588,1236) curated (PR #222)

66. PG phospholipase C (1-18:0, 2-16:1), mitochondrial membrane (r_3100)
   H2O + phosphatidylglycerol (1-18:0, 2-16:1) → 2 H+ + glycerol 3-phosphate + diglyceride (1-18:0, 2-16:1)  (cytoplasm)
   Genes: PGC1
   Note: model.S(1588,1774) curated (PR #222)

67. PGP phosphatase (1-18:1, 2-16:1), mitochondrial membrane (r_2545)
   3-(3-sn-phosphatidyl)-sn-glycerol 1-phosphate (1-18:1, 2-16:1) + H2O → 2 H+ + phosphate + phosphatidylglycerol (1-18:1, 2-16:1)  (cytoplasm)
   Genes: GEP4
   Note: model.S(1588,1237) curated (PR #222)

68. PG phospholipase C (1-18:1, 2-16:1), mitochondrial membrane (r_3101)
   H2O + phosphatidylglycerol (1-18:1, 2-16:1) → 2 H+ + glycerol 3-phosphate + diglyceride (1-18:1, 2-16:1)  (cytoplasm)
   Genes: PGC1
   Note: model.S(1588,1775) curated (PR #222)

69. PGP phosphatase (1-16:0, 2-18:1), mitochondrial membrane (r_2546)
   3-(3-sn-phosphatidyl)-sn-glycerol 1-phosphate (1-16:0, 2-18:1) + H2O → 2 H+ + phosphate + phosphatidylglycerol (1-16:0, 2-18:1)  (cytoplasm)
   Genes: GEP4
   Note: model.S(1588,1238) curated (PR #222)

70. PG phospholipase C (1-16:0, 2-18:1), mitochondrial membrane (r_3102)
   H2O + phosphatidylglycerol (1-16:0, 2-18:1) → 2 H+ + glycerol 3-phosphate + diglyceride (1-16:0, 2-18:1)  (cytoplasm)
   Genes: PGC1
   Note: model.S(1588,1776) curated (PR #222)

71. PGP phosphatase (1-16:1, 2-18:1), mitochondrial membrane (r_2547)
   3-(3-sn-phosphatidyl)-sn-glycerol 1-phosphate (1-16:1, 2-18:1) + H2O → 2 H+ + phosphate + phosphatidylglycerol (1-16:1, 2-18:1)  (cytoplasm)
   Genes: GEP4
   Note: model.S(1588,1239) curated (PR #222)

72. PG phospholipase C (1-16:1, 2-18:1), mitochondrial membrane (r_3103)
   H2O + phosphatidylglycerol (1-16:1, 2-18:1) → 2 H+ + glycerol 3-phosphate + diglyceride (1-16:1, 2-18:1)  (cytoplasm)
   Genes: PGC1
   Note: model.S(1588,1777) curated (PR #222)

73. lysoPC acyltransferase (1-16:0, 2-16:1), mitochondrial membrane (r_2812)
   1-acylglycerophosphocholine (16:0) + palmitoleoyl-CoA(4-) → phosphatidylcholine (1-16:0, 2-16:1) + CoA  (cytoplasm)

74. lysoPC acyltransferase (1-16:0, 2-18:1), mitochondrial membrane (r_2813)
   1-acylglycerophosphocholine (16:0) + oleoyl-CoA → phosphatidylcholine (1-16:0, 2-18:1) + CoA  (cytoplasm)

75. lysoPC acyltransferase (1-16:1, 2-16:1), mitochondrial membrane (r_2814)
   1-acylglycerophosphocholine (16:1) + palmitoleoyl-CoA(4-) → phosphatidylcholine (1-16:1, 2-16:1) + CoA  (cytoplasm)

76. lysoPC acyltransferase (1-16:1, 2-18:1), mitochondrial membrane (r_2815)
   1-acylglycerophosphocholine (16:1) + oleoyl-CoA → phosphatidylcholine (1-16:1, 2-18:1) + CoA  (cytoplasm)

77. lysoPC acyltransferase (1-18:0, 2-16:1), mitochondrial membrane (r_2816)
   1-acylglycerophosphocholine (18:0) + palmitoleoyl-CoA(4-) → phosphatidylcholine (1-18:0, 2-16:1) + CoA  (cytoplasm)

78. lysoPC acyltransferase (1-18:0, 2-18:1), mitochondrial membrane (r_2817)
   1-acylglycerophosphocholine (18:0) + oleoyl-CoA → phosphatidylcholine (1-18:0, 2-18:1) + CoA  (cytoplasm)

79. lysoPC acyltransferase (1-18:1, 2-16:1), mitochondrial membrane (r_2818)
   1-acylglycerophosphocholine (18:1) + palmitoleoyl-CoA(4-) → phosphatidylcholine (1-18:1, 2-16:1) + CoA  (cytoplasm)

80. lysoPC acyltransferase (1-18:1, 2-18:1), mitochondrial membrane (r_2819)
   1-acylglycerophosphocholine (18:1) + oleoyl-CoA → phosphatidylcholine (1-18:1, 2-18:1) + CoA  (cytoplasm)

81. LPC phospholipase B (18:0), ER membrane (r_3032)
   H2O + 1-acylglycerophosphocholine (18:0) → H+ + stearate + sn-glycero-3-phosphocholine  (cytoplasm)
   Genes: NTE1

82. PC phospholipase B (1-16:0, 2-16:1), cell envelope (r_3034)
   phosphatidylcholine (1-16:0, 2-16:1) + H2O → H+ + 1-acylglycerophosphocholine (16:0) + palmitoleate  (cytoplasm)
   Genes: PLB1

83. LPC phospholipase B (16:0), cell envelope (r_3042)
   H2O + 1-acylglycerophosphocholine (16:0) → H+ + sn-glycero-3-phosphocholine + palmitate  (cytoplasm)
   Genes: PLB1

84. PC phospholipase B (1-16:1, 2-16:1), cell envelope (r_3035)
   H2O + phosphatidylcholine (1-16:1, 2-16:1) → H+ + palmitoleate + 1-acylglycerophosphocholine (16:1)  (cytoplasm)
   Genes: PLB1

85. LPC phospholipase B (16:1), cell envelope (r_3043)
   H2O + 1-acylglycerophosphocholine (16:1) → H+ + sn-glycero-3-phosphocholine + palmitoleate  (cytoplasm)
   Genes: PLB1

86. PC phospholipase B (1-18:0, 2-16:1), cell envelope (r_3036)
   H2O + phosphatidylcholine (1-18:0, 2-16:1) → H+ + palmitoleate + 1-acylglycerophosphocholine (18:0)  (cytoplasm)
   Genes: PLB1

87. LPC phospholipase B (18:0), cell envelope (r_3044)
   H2O + 1-acylglycerophosphocholine (18:0) → H+ + sn-glycero-3-phosphocholine + stearate  (cytoplasm)
   Genes: PLB1

88. PC phospholipase B (1-18:1, 2-16:1), cell envelope (r_3037)
   H2O + phosphatidylcholine (1-18:1, 2-16:1) → H+ + palmitoleate + 1-acylglycerophosphocholine (18:1)  (cytoplasm)
   Genes: PLB1

89. LPC phospholipase B (18:1), cell envelope (r_3045)
   H2O + 1-acylglycerophosphocholine (18:1) → H+ + sn-glycero-3-phosphocholine + oleate  (cytoplasm)
   Genes: PLB1

90. PC phospholipase B (1-16:0, 2-18:1), cell envelope (r_3038)
   H2O + phosphatidylcholine (1-16:0, 2-18:1) → H+ + 1-acylglycerophosphocholine (16:0) + oleate  (cytoplasm)
   Genes: PLB1

91. PC phospholipase B (1-16:1, 2-18:1), cell envelope (r_3039)
   H2O + phosphatidylcholine (1-16:1, 2-18:1) → H+ + 1-acylglycerophosphocholine (16:1) + oleate  (cytoplasm)
   Genes: PLB1

92. PC phospholipase B (1-18:0, 2-18:1), cell envelope (r_3040)
   H2O + phosphatidylcholine (1-18:0, 2-18:1) → H+ + 1-acylglycerophosphocholine (18:0) + oleate  (cytoplasm)
   Genes: PLB1

93. PC phospholipase B (1-18:1, 2-18:1), cell envelope (r_3041)
   H2O + phosphatidylcholine (1-18:1, 2-18:1) → H+ + 1-acylglycerophosphocholine (18:1) + oleate  (cytoplasm)
   Genes: PLB1

94. PE phospholipase B (1-16:0, 2-16:1), cell envelope (r_3046)
   H2O + phosphatidylethanolamine (1-16:0, 2-16:1) → H+ + palmitoleate + 1-acylglycerophosphoethanolamine (16:0)  (cytoplasm)
   Genes: PLB2 or PLB1

95. LPE phospholipase B (16:0), cell envelope (r_3054)
   H2O + 1-acylglycerophosphoethanolamine (16:0) → H+ + palmitate + sn-glycero-3-phosphoethanolamine  (cytoplasm)
   Genes: PLB2 or PLB1

96. PE phospholipase B (1-16:1, 2-16:1), cell envelope (r_3047)
   H2O + phosphatidylethanolamine (1-16:1, 2-16:1) → H+ + palmitoleate + 1-acylglycerophosphoethanolamine (16:1)  (cytoplasm)
   Genes: PLB2 or PLB1

97. LPE phospholipase B (16:1), cell envelope (r_3055)
   H2O + 1-acylglycerophosphoethanolamine (16:1) → H+ + palmitoleate + sn-glycero-3-phosphoethanolamine  (cytoplasm)
   Genes: PLB2 or PLB1

98. PE phospholipase B (1-18:0, 2-16:1), cell envelope (r_3048)
   H2O + phosphatidylethanolamine (1-18:0, 2-16:1) → H+ + palmitoleate + 1-acylglycerophosphoethanolamine (18:0)  (cytoplasm)
   Genes: PLB2 or PLB1

99. LPE phospholipase B (18:0), cell envelope (r_3056)
   H2O + 1-acylglycerophosphoethanolamine (18:0) → H+ + stearate + sn-glycero-3-phosphoethanolamine  (cytoplasm)
   Genes: PLB2 or PLB1

100. PE phospholipase B (1-18:1, 2-16:1), cell envelope (r_3049)
   H2O + phosphatidylethanolamine (1-18:1, 2-16:1) → H+ + palmitoleate + 1-acylglycerophosphoethanolamine (18:1)  (cytoplasm)
   Genes: PLB2 or PLB1

101. LPE phospholipase B (18:1), cell envelope (r_3057)
   H2O + 1-acylglycerophosphoethanolamine (18:1) → H+ + oleate + sn-glycero-3-phosphoethanolamine  (cytoplasm)
   Genes: PLB2 or PLB1

102. PE phospholipase B (1-16:0, 2-18:1), cell envelope (r_3050)
   H2O + phosphatidylethanolamine (1-16:0, 2-18:1) → H+ + oleate + 1-acylglycerophosphoethanolamine (16:0)  (cytoplasm)
   Genes: PLB2 or PLB1

103. PE phospholipase B (1-16:1, 2-18:1), cell envelope (r_3051)
   H2O + phosphatidylethanolamine (1-16:1, 2-18:1) → H+ + oleate + 1-acylglycerophosphoethanolamine (16:1)  (cytoplasm)
   Genes: PLB2 or PLB1

104. PE phospholipase B (1-18:0, 2-18:1), cell envelope (r_3052)
   H2O + phosphatidylethanolamine (1-18:0, 2-18:1) → H+ + oleate + 1-acylglycerophosphoethanolamine (18:0)  (cytoplasm)
   Genes: PLB2 or PLB1

105. PE phospholipase B (1-18:1, 2-18:1), cell envelope (r_3053)
   H2O + phosphatidylethanolamine (1-18:1, 2-18:1) → H+ + oleate + 1-acylglycerophosphoethanolamine (18:1)  (cytoplasm)
   Genes: PLB2 or PLB1

106. PI phospholipase B (1-16:1, 2-18:1), cell envelope (r_3075)
   1-phosphatidyl-1D-myo-inositol (1-16:1, 2-18:1) + H2O → H+ + oleate + 1-acylglycerophosphoinositol (16:1)  (cytoplasm)
   Genes: PLB3

107. LPI phospholipase B (16:1), cell envelope (r_3079)
   H2O + 1-acylglycerophosphoinositol (16:1) → 2 H+ + palmitoleate + 1-(sn-glycero-3-phospho)-1D-myo-inositol  (cytoplasm)
   Genes: PLB3
   Note: model.S(600,1753) curated (PR #222)

108. PC phospholipase D (1-16:1, 2-16:1), cell envelope (r_3105)
   H+ + H2O + phosphatidylcholine (1-16:1, 2-16:1) → choline + phosphatidate (1-16:1, 2-16:1)  (cytoplasm)
   Genes: SPO14
   Note: model.S(600,1779) curated (PR #222)

109. CTP:phosphatidate cytidyltransferase (r_4251)
   CTP + H+ + phosphatidate ⇌ diphosphate + CDP-diacylglycerol  (cytoplasm)
   Genes: TAM41
   Note: added after new annotation (PR #142) | model.S(606,3616) curated (PR #222)

Genes: CKI1, EKI1, GPD1, GPD2, ECT1, CDS1, CHO1, PSD1, PSD2, CHO2, OPI3, GEP4, NTE1, PLB1, PLB2, PLB3, PGC1, SPO14, TAM41